# Carbon metabolism - Rathayibacter festucae
KEGG pathway rfs01200
Organism: Rathayibacter festucae (Prokaryotes > Bacteria > Actinomycetota > Rathayibacter)
Projected from a reference pathway through KEGG orthologs, so not all of it need apply to this organism.
Class: Pathway map

[Pentose phosphate pathway (Pentose phosphate cycle) (module M00004, complete in this genome)]
1) beta-D-Glucose 6-phosphate => D-Glucono-1,5-lactone 6-phosphate. beta-D-Glucose 6-phosphate + NADP+ <=> D-Glucono-1,5-lactone 6-phosphate + NADPH + H+ (R02736, EC 1.1.1.363, 1.1.1.49). Catalysed by glucose-6-phosphate 1-dehydrogenase: C1I64_05900, C1I64_08080, zwf (C1I64_09010), C1I64_10405. Alternatively: beta-D-Glucose 6-phosphate + NAD+ <=> D-Glucono-1,5-lactone 6-phosphate + NADH + H+ (R10907, EC 1.1.1.363). Catalysed by glucose-6-phosphate 1-dehydrogenase: C1I64_05900, C1I64_08080, zwf, C1I64_10405.
2) D-Glucono-1,5-lactone 6-phosphate => 6-Phospho-D-gluconate. D-Glucono-1,5-lactone 6-phosphate + H2O <=> 6-Phospho-D-gluconate (R02035, EC 3.1.1.31). Catalysed by 6-phosphogluconolactonase: pgl (C1I64_08090).
3) 6-Phospho-D-gluconate => D-Ribulose 5-phosphate. 6-Phospho-D-gluconate + NADP+ <=> D-Ribulose 5-phosphate + CO2 + NADPH + H+ (R01528, EC 1.1.1.44). Catalysed by 6-phosphogluconate dehydrogenase: C1I64_10940, gnd (C1I64_16290). Alternatively: 6-Phospho-D-gluconate + NAD+ <=> D-Ribulose 5-phosphate + CO2 + NADH + H+ (R10221, EC 1.1.1.343). Catalysed by 6-phosphogluconate dehydrogenase: C1I64_10940, gnd.
4) D-Ribulose 5-phosphate <=> D-Xylulose 5-phosphate (R01529, EC 5.1.3.1). Catalysed by ribulose-phosphate 3-epimerase: rpe (C1I64_08330).
5) From the product of step 3: D-Ribulose 5-phosphate <=> D-Ribose 5-phosphate. D-Ribose 5-phosphate <=> D-Ribulose 5-phosphate (R01056, EC 5.3.1.6). Catalysed by ribose 5-phosphate isomerase B: C1I64_05315, C1I64_09320, C1I64_14755, C1I64_17120.
6) D-Ribose 5-phosphate + D-Xylulose 5-phosphate <=> Sedoheptulose 7-phosphate + D-Glyceraldehyde 3-phosphate. Sedoheptulose 7-phosphate + D-Glyceraldehyde 3-phosphate <=> D-Ribose 5-phosphate + D-Xylulose 5-phosphate (R01641, EC 2.2.1.1). Catalysed by transketolase: C1I64_08065.
7) Sedoheptulose 7-phosphate + D-Glyceraldehyde 3-phosphate <=> D-Erythrose 4-phosphate + D-Fructose 6-phosphate (R08575, EC 2.2.1.2). Catalysed by transaldolase: C1I64_06485, tal (C1I64_08070); transaldolase / glucose-6-phosphate isomerase: C1I64_08075.
8) D-Erythrose 4-phosphate + D-Xylulose 5-phosphate <=> D-Fructose 6-phosphate + D-Glyceraldehyde 3-phosphate. D-Fructose 6-phosphate + D-Glyceraldehyde 3-phosphate <=> D-Erythrose 4-phosphate + D-Xylulose 5-phosphate (R01067, EC 2.2.1.1). Catalysed by transketolase: C1I64_08065.
9) D-Fructose 6-phosphate <=> alpha-D-Glucose 6-phosphate. alpha-D-Glucose 6-phosphate <=> D-Fructose 6-phosphate (R13199, EC 5.3.1.9). Catalysed by transaldolase / glucose-6-phosphate isomerase: C1I64_08075.
10) alpha-D-Glucose 6-phosphate <=> beta-D-Glucose 6-phosphate (R02739, EC 5.3.1.9). Catalysed by transaldolase / glucose-6-phosphate isomerase: C1I64_08075.

[Glycolysis (Embden-Meyerhof pathway), glucose => pyruvate (module M00001, complete in this genome)]
1) alpha-D-Glucose => alpha-D-Glucose 6-phosphate. ATP + alpha-D-Glucose <=> ADP + alpha-D-Glucose 6-phosphate (R01786, EC 2.7.1.2). Catalysed by glucokinase: C1I64_16610; glucokinase: C1I64_08960. Alternatively: Polyphosphate + alpha-D-Glucose <=> Polyphosphate + alpha-D-Glucose 6-phosphate (R02189, EC 2.7.1.63). Catalysed by polyphosphate glucokinase: C1I64_05540, C1I64_12785.
2) alpha-D-Glucose 6-phosphate <=> D-Fructose 6-phosphate. Reaction R13199 (C1I64_08075), as in step 9 of module M00004.
3) D-Fructose 6-phosphate => D-Fructose 1,6-bisphosphate. ATP + D-Fructose 6-phosphate <=> ADP + D-Fructose 1,6-bisphosphate (R00756, EC 2.7.1.11). Catalysed by ATP-dependent phosphofructokinase / diphosphate-dependent phosphofructokinase: C1I64_19780.
4) D-Fructose 1,6-bisphosphate <=> Glycerone phosphate + D-Glyceraldehyde 3-phosphate (R01068, EC 4.1.2.13). Catalysed by fructose-bisphosphate aldolase, class II: C1I64_02575, C1I64_02900.
5) Glycerone phosphate <=> D-Glyceraldehyde 3-phosphate. D-Glyceraldehyde 3-phosphate <=> Glycerone phosphate (R01015, EC 5.3.1.1). Catalysed by triosephosphate isomerase (TIM): C1I64_08105, C1I64_09315.
6) D-Glyceraldehyde 3-phosphate <=> 3-Phospho-D-glyceroyl phosphate. D-Glyceraldehyde 3-phosphate + Orthophosphate + NAD+ <=> 3-Phospho-D-glyceroyl phosphate + NADH + H+ (R01061, EC 1.2.1.12). Catalysed by glyceraldehyde 3-phosphate dehydrogenase (phosphorylating): gap (C1I64_08115).
7) 3-Phospho-D-glyceroyl phosphate <=> 3-Phospho-D-glycerate. ATP + 3-Phospho-D-glycerate <=> ADP + 3-Phospho-D-glyceroyl phosphate (R01512, EC 2.7.2.3). Catalysed by phosphoglycerate kinase: pgk (C1I64_08110).
8) 3-Phospho-D-glycerate <=> 2-Phospho-D-glycerate. 2-Phospho-D-glycerate <=> 3-Phospho-D-glycerate (R01518, EC 5.4.2.11). Catalysed by 2,3-bisphosphoglycerate-dependent phosphoglycerate mutase: C1I64_01480; 2,3-bisphosphoglycerate-dependent phosphoglycerate mutase: C1I64_15555.
9) 2-Phospho-D-glycerate <=> Phosphoenolpyruvate. 2-Phospho-D-glycerate <=> Phosphoenolpyruvate + H2O (R00658, EC 4.2.1.11). Catalysed by enolase 1/2/3: C1I64_10860.
10) Phosphoenolpyruvate => Pyruvate. ATP + Pyruvate <=> ADP + Phosphoenolpyruvate (R00200, EC 2.7.1.40). Catalysed by pyruvate kinase: pyk (C1I64_08265).

[Citrate cycle (TCA cycle, Krebs cycle) (module M00009, complete in this genome)]
1) Acetyl-CoA + Oxaloacetate <=> Citrate. Citrate + CoA <=> Acetyl-CoA + H2O + Oxaloacetate (R00351, EC 2.3.3.1). Catalysed by citrate synthase: C1I64_03085.
2) Citrate => Isocitrate. Citrate <=> cis-Aconitate + H2O (R01325, EC 4.2.1.3). Catalysed by aconitate hydratase: acnA (C1I64_05675). Then: Isocitrate <=> cis-Aconitate + H2O (R01900, EC 4.2.1.3). Catalysed by aconitate hydratase: acnA. Alternatively: Citrate <=> Isocitrate (R01324, EC 4.2.1.3). Catalysed by aconitate hydratase: acnA.
3) Isocitrate => 2-Oxoglutarate. Isocitrate + NADP+ <=> Oxalosuccinate + NADPH + H+ (R01899, EC 1.1.1.42). Catalysed by isocitrate dehydrogenase: C1I64_01260. Then: Oxalosuccinate <=> 2-Oxoglutarate + CO2 (R00268, EC 1.1.1.42). Catalysed by isocitrate dehydrogenase: C1I64_01260. Alternatively: Isocitrate + NADP+ <=> 2-Oxoglutarate + CO2 + NADPH + H+ (R00267, EC 1.1.1.42). Catalysed by isocitrate dehydrogenase: C1I64_01260.
4) 2-Oxoglutarate + Enzyme N6-(lipoyl)lysine => [Dihydrolipoyllysine-residue succinyltransferase] S-succinyldihydrolipoyllysine. 2-Oxoglutarate + Thiamin diphosphate <=> 3-Carboxy-1-hydroxypropyl-ThPP + CO2 (R00621, EC 1.2.4.2). Catalysed by multifunctional 2-oxoglutarate metabolism enzyme: kgd (C1I64_02655). Then: 3-Carboxy-1-hydroxypropyl-ThPP + Enzyme N6-(lipoyl)lysine <=> [Dihydrolipoyllysine-residue succinyltransferase] S-succinyldihydrolipoyllysine + Thiamin diphosphate (R03316, EC 1.2.4.2). Catalysed by multifunctional 2-oxoglutarate metabolism enzyme: kgd. Alternatively: 2-Oxoglutarate + Enzyme N6-(lipoyl)lysine <=> [Dihydrolipoyllysine-residue succinyltransferase] S-succinyldihydrolipoyllysine + CO2 (R01700, EC 1.2.4.2). Catalysed by multifunctional 2-oxoglutarate metabolism enzyme: kgd.
5) [Dihydrolipoyllysine-residue succinyltransferase] S-succinyldihydrolipoyllysine => Succinyl-CoA + Enzyme N6-(dihydrolipoyl)lysine. Succinyl-CoA + Enzyme N6-(dihydrolipoyl)lysine <=> CoA + [Dihydrolipoyllysine-residue succinyltransferase] S-succinyldihydrolipoyllysine (R02570, EC 2.3.1.61). Catalysed by multifunctional 2-oxoglutarate metabolism enzyme: kgd.
6) Enzyme N6-(dihydrolipoyl)lysine => Enzyme N6-(lipoyl)lysine. Enzyme N6-(dihydrolipoyl)lysine + NAD+ <=> Enzyme N6-(lipoyl)lysine + NADH + H+ (R07618, EC 1.8.1.4). Catalysed by dihydrolipoyl dehydrogenase: lpdA (C1I64_05590), lpdA (C1I64_15755).
7) Succinyl-CoA <=> Succinate. ATP + Succinate + CoA <=> ADP + Orthophosphate + Succinyl-CoA (R00405, EC 6.2.1.5). Catalysed by succinyl-CoA synthetase alpha subunit: C1I64_01205; succinyl-CoA synthetase beta subunit: C1I64_01200.
8) Succinate <=> Fumarate. Quinone + Succinate <=> Hydroquinone + Fumarate (R02164, EC 1.3.5.1). Catalysed by succinate dehydrogenase flavoprotein subunit: C1I64_02155, C1I64_05795; succinate dehydrogenase iron-sulfur subunit: C1I64_02150; succinate dehydrogenase cytochrome b subunit: sdhC (C1I64_02165); succinate dehydrogenase membrane anchor subunit: C1I64_02160.
9) Fumarate <=> (S)-Malate. (S)-Malate <=> Fumarate + H2O (R01082, EC 4.2.1.2). Catalysed by fumarate hydratase, class II: aspA (C1I64_02865).
10) (S)-Malate => Oxaloacetate. (S)-Malate + NAD+ <=> Oxaloacetate + NADH + H+ (R00342, EC 1.1.1.37). Catalysed by malate dehydrogenase: C1I64_13760. Alternatively: (S)-Malate + Quinone <=> Oxaloacetate + Hydroquinone (R00361, EC 1.1.5.4). Catalysed by malate dehydrogenase (quinone): C1I64_11470.

[Methylcitrate cycle (module M00982, complete in this genome)]
1) Oxaloacetate + Propanoyl-CoA <=> 2-Methylcitrate. Reaction R00931. No gene is listed for this step.
2) 2-Methylcitrate => 2-Methyl-trans-aconitate. Reaction R11263. No gene is listed for this step.
3) 2-Methyl-trans-aconitate => (Z)-But-2-ene-1,2,3-tricarboxylate. Reaction R11264. No gene is listed for this step.
* Alternative to steps 2-3: 2-Methylcitrate => (Z)-But-2-ene-1,2,3-tricarboxylate. 2-Methylcitrate <=> (Z)-But-2-ene-1,2,3-tricarboxylate + H2O (R04424, EC 4.2.1.79). Catalysed by 2-methylcitrate dehydratase: C1I64_18910.
4) (Z)-But-2-ene-1,2,3-tricarboxylate <=> (2S,3R)-3-Hydroxybutane-1,2,3-tricarboxylate. (2S,3R)-3-Hydroxybutane-1,2,3-tricarboxylate <=> (Z)-But-2-ene-1,2,3-tricarboxylate + H2O (R04425, EC 4.2.1.99). Catalysed by aconitate hydratase A / 2-methylisocitrate dehydratase: acnA.
5) (2S,3R)-3-Hydroxybutane-1,2,3-tricarboxylate <=> Succinate. (2S,3R)-3-Hydroxybutane-1,2,3-tricarboxylate <=> Pyruvate + Succinate (R00409, EC 4.1.3.30). Catalysed by methylisocitrate lyase: prpB (C1I64_05295).
6) Succinate <=> Fumarate. Reaction R02164 (C1I64_02155, C1I64_05795, C1I64_02150, sdhC, C1I64_02160), as in step 8 of module M00009.
7) Fumarate <=> (S)-Malate. Reaction R01082 (aspA), as in step 9 of module M00009.
8) (S)-Malate => Oxaloacetate. Reaction R00342 (C1I64_13760), as in step 10 of module M00009. Alternatively: Reaction R00361 (C1I64_11470), as in step 10 of module M00009.

[Formaldehyde assimilation, ribulose monophosphate pathway (module M00345, complete in this genome)]
1) D-Ribulose 5-phosphate + Formaldehyde <=> D-arabino-Hex-3-ulose 6-phosphate (R05338, EC 4.1.2.43). Catalysed by 3-hexulose-6-phosphate synthase: C1I64_17210.
2) D-arabino-Hex-3-ulose 6-phosphate <=> D-Fructose 6-phosphate (R05339, EC 5.3.1.27). Catalysed by 6-phospho-3-hexuloisomerase: hxlB (C1I64_17215).
3) D-Fructose 6-phosphate => D-Fructose 1,6-bisphosphate. Reaction R00756 (C1I64_19780), as in step 3 of module M00001.
4) D-Fructose 1,6-bisphosphate <=> D-Glyceraldehyde 3-phosphate. Reaction R01068 (C1I64_02575, C1I64_02900), as in step 4 of module M00001.

[Glycine cleavage system (module M00621, complete in this genome)]
1) Glycine + Lipoylprotein <=> [Protein]-S8-aminomethyldihydrolipoyllysine + CO2 (R03425, EC 1.4.4.2). Catalysed by glycine cleavage system P protein (glycine dehydrogenase): gcvP (C1I64_03015).
2) [Protein]-S8-aminomethyldihydrolipoyllysine + Tetrahydrofolate <=> Dihydrolipoylprotein + 5,10-Methylenetetrahydrofolate + Ammonia (R04125, EC 2.1.2.10). Catalysed by glycine cleavage system T protein (aminomethyltransferase): gcvT (C1I64_03005).
3) Dihydrolipoylprotein => Lipoylprotein. Dihydrolipoylprotein + NAD+ <=> Lipoylprotein + NADH + H+ (R03815, EC 1.8.1.4). Catalysed by dihydrolipoyl dehydrogenase: lpdA.
4) From the substrate of step 2: Glycine + Tetrahydrofolate => Ammonia + 5,10-Methylenetetrahydrofolate. Glycine + Tetrahydrofolate + NAD+ <=> 5,10-Methylenetetrahydrofolate + Ammonia + CO2 + NADH + H+ (R01221, EC 1.4.1.27). Catalysed by glycine cleavage system P protein (glycine dehydrogenase): gcvP; dihydrolipoyl dehydrogenase: lpdA; glycine cleavage system T protein (aminomethyltransferase): gcvT; glycine cleavage system H protein: gcvH (C1I64_03010).

[Serine biosynthesis, glycerate-3P => serine (module M00020, complete in this genome)]
1) 3-Phospho-D-glycerate => 3-Phosphonooxypyruvate. 3-Phospho-D-glycerate + NAD+ <=> 3-Phosphonooxypyruvate + NADH + H+ (R01513, EC 1.1.1.95). Catalysed by D-3-phosphoglycerate dehydrogenase / 2-oxoglutarate reductase: C1I64_10320.
2) 3-Phosphonooxypyruvate => O-Phospho-L-serine. O-Phospho-L-serine + 2-Oxoglutarate <=> 3-Phosphonooxypyruvate + L-Glutamate (R04173, EC 2.6.1.52). Catalysed by phosphoserine aminotransferase: C1I64_01620.
3) O-Phospho-L-serine => L-Serine. O-Phospho-L-serine + H2O <=> L-Serine + Orthophosphate (R00582, EC 3.1.3.3). Catalysed by phosphoserine phosphatase: serB (C1I64_07980).

[Cysteine biosynthesis, serine => cysteine (module M00021, complete in this genome)]
1) L-Serine => O-Acetyl-L-serine. L-Serine + Acetyl-CoA <=> O-Acetyl-L-serine + CoA (R00586, EC 2.3.1.30). Catalysed by serine O-acetyltransferase: cysE (C1I64_12715).
2) O-Acetyl-L-serine + Hydrogen sulfide => L-Cysteine. O-Acetyl-L-serine + Hydrogen sulfide <=> L-Cysteine + Acetate (R00897, EC 2.5.1.47). Catalysed by cysteine synthase: cysK (C1I64_12720).

[Phosphate acetyltransferase-acetate kinase pathway, acetyl-CoA => acetate (module M00579, complete in this genome)]
1) Acetyl-CoA <=> Acetyl phosphate. Acetyl-CoA + Orthophosphate <=> CoA + Acetyl phosphate (R00230, EC 2.3.1.8). Catalysed by phosphate acetyltransferase: C1I64_11530.
2) Acetyl phosphate <=> Acetate. ATP + Acetate <=> ADP + Acetyl phosphate (R00315, EC 2.7.2.1). Catalysed by acetate kinase: C1I64_11525.

[Reductive pentose phosphate cycle (Calvin cycle) (module M00165, partly present)]
1) CO2 + D-Ribulose 1,5-bisphosphate => 3-Phospho-D-glycerate. Reaction R00024. No gene is listed for this step.
2) 3-Phospho-D-glycerate <=> 3-Phospho-D-glyceroyl phosphate. Reaction R01512 (pgk), as in step 7 of module M00001.
3) 3-Phospho-D-glyceroyl phosphate <=> D-Glyceraldehyde 3-phosphate. Reaction R01061 (gap), as in step 6 of module M00001.
4) D-Glyceraldehyde 3-phosphate <=> Glycerone phosphate. Reaction R01015 (C1I64_08105, C1I64_09315), as in step 5 of module M00001.
5) D-Glyceraldehyde 3-phosphate + Glycerone phosphate <=> D-Fructose 1,6-bisphosphate. Reaction R01068 (C1I64_02575, C1I64_02900), as in step 4 of module M00001.
6) D-Fructose 1,6-bisphosphate => D-Fructose 6-phosphate. D-Fructose 1,6-bisphosphate + H2O <=> D-Fructose 6-phosphate + Orthophosphate (R00762, EC 3.1.3.11). Catalysed by fructose-1,6-bisphosphatase II: glpX (C1I64_02905), glpX (C1I64_12255).
7) D-Fructose 6-phosphate + D-Glyceraldehyde 3-phosphate <=> D-Erythrose 4-phosphate + D-Xylulose 5-phosphate. Reaction R01067 (C1I64_08065), as in step 8 of module M00004.
8) D-Erythrose 4-phosphate + Glycerone phosphate => Sedoheptulose 1,7-bisphosphate. Sedoheptulose 1,7-bisphosphate <=> Glycerone phosphate + D-Erythrose 4-phosphate (R01829, EC 4.1.2.13). Catalysed by fructose-bisphosphate aldolase, class II: C1I64_02575, C1I64_02900.
9) From the product of step 7: D-Erythrose 4-phosphate + D-Fructose 6-phosphate <=> Sedoheptulose 7-phosphate + D-Glyceraldehyde 3-phosphate. Reaction R08575 (C1I64_06485, tal, C1I64_08075), as in step 7 of module M00004.
10) From the product of step 8: Sedoheptulose 1,7-bisphosphate => Sedoheptulose 7-phosphate. Reaction R01845. No gene is listed for this step.
11) Sedoheptulose 7-phosphate + D-Glyceraldehyde 3-phosphate <=> D-Ribose 5-phosphate + D-Xylulose 5-phosphate. Reaction R01641 (C1I64_08065), as in step 6 of module M00004.
12) D-Ribose 5-phosphate <=> D-Ribulose 5-phosphate. Reaction R01056 (C1I64_05315, C1I64_09320, C1I64_14755, C1I64_17120), as in step 5 of module M00004.
13) From the product of step 11: D-Xylulose 5-phosphate <=> D-Ribulose 5-phosphate. Reaction R01529 (rpe), as in step 4 of module M00004.
14) D-Ribulose 5-phosphate => D-Ribulose 1,5-bisphosphate. Reaction R01523. No gene is listed for this step.

[Further reactions]
* Acetyl-CoA => Malonyl-CoA. ATP + Acetyl-CoA + HCO3- <=> ADP + Orthophosphate + Malonyl-CoA (R00742, EC 6.4.1.2). Catalysed by acetyl-CoA/propionyl-CoA/long-chain acyl-CoA carboxylase, biotin carboxylase, biotin carboxyl carrier protein: C1I64_02270.
* Propanoyl-CoA => (S)-Methylmalonyl-CoA. ATP + Propanoyl-CoA + HCO3- <=> ADP + Orthophosphate + (S)-Methylmalonyl-CoA (R01859, EC 6.4.1.3). Catalysed by acetyl-CoA/propionyl-CoA/long-chain acyl-CoA carboxylase, biotin carboxylase, biotin carboxyl carrier protein: C1I64_02270; propionyl-CoA/long-chain acyl-CoA carboxylase carboxyl transferase subunit: C1I64_02310.
* Acetoacetyl-CoA <=> Acetyl-CoA. 2 Acetyl-CoA <=> CoA + Acetoacetyl-CoA (R00238, EC 2.3.1.9). Catalysed by acetyl-CoA C-acetyltransferase: C1I64_01940.
* Phosphoenolpyruvate => Oxaloacetate. Orthophosphate + Oxaloacetate <=> H2O + Phosphoenolpyruvate + CO2 (R00345, EC 4.1.1.31). Catalysed by phosphoenolpyruvate carboxylase: C1I64_09015.
* Hydrogen peroxide => Oxygen. 2 Hydrogen peroxide <=> Oxygen + 2 H2O (R00009, EC 1.11.1.6). Catalysed by catalase: C1I64_15255.
* Glycine => L-Serine. 5,10-Methylenetetrahydrofolate + Glycine + H2O <=> Tetrahydrofolate + L-Serine (R00945, EC 2.1.2.1). Catalysed by glycine hydroxymethyltransferase: C1I64_01290.
* 5,10-Methylenetetrahydromethanopterin => 5-Methyl-5,6,7,8-tetrahydromethanopterin. 5,10-Methylenetetrahydromethanopterin + Reduced coenzyme F420 <=> 5-Methyl-5,6,7,8-tetrahydromethanopterin + Coenzyme F420 (R04464, EC 1.5.98.2). Catalysed by 5,10-methylenetetrahydromethanopterin reductase: C1I64_01265.
* Acetate => Acetyl-CoA. ATP + Acetate + CoA <=> AMP + Diphosphate + Acetyl-CoA (R00235, EC 6.2.1.1). Catalysed by acetyl-CoA synthetase: acs (C1I64_11400), acs (C1I64_15780), C1I64_17600.
* 10-Formyltetrahydrofolate => 5,10-Methenyltetrahydrofolate. 5,10-Methenyltetrahydrofolate + H2O <=> 10-Formyltetrahydrofolate + H+ (R01655, EC 3.5.4.9). Catalysed by methylenetetrahydrofolate dehydrogenase (NADP+) / methenyltetrahydrofolate cyclohydrolase: C1I64_01295.
* 5,10-Methenyltetrahydrofolate => 5,10-Methylenetetrahydrofolate. 5,10-Methylenetetrahydrofolate + NADP+ <=> 5,10-Methenyltetrahydrofolate + NADPH (R01220, EC 1.5.1.5). Catalysed by methylenetetrahydrofolate dehydrogenase (NADP+) / methenyltetrahydrofolate cyclohydrolase: C1I64_01295.
* 5,10-Methylenetetrahydrofolate => 5-Methyltetrahydrofolate. 5-Methyltetrahydrofolate + NAD+ <=> 5,10-Methylenetetrahydrofolate + NADH + H+ (R07168, EC 1.5.1.54). Catalysed by methylenetetrahydrofolate reductase (NADH): C1I64_11660.
* Propanoyl-CoA => Propenoyl-CoA. Propanoyl-CoA + Oxygen <=> Propenoyl-CoA + Hydrogen peroxide (R12356, EC 1.3.3.6). Catalysed by acyl-CoA oxidase: C1I64_13765.
* 3-Oxopropanoate => Acetyl-CoA. 3-Oxopropanoate + CoA + NAD+ <=> Acetyl-CoA + CO2 + NADH + H+ (R00705, EC 1.2.1.18, 1.2.1.27). Catalysed by malonate-semialdehyde dehydrogenase (acetylating) / methylmalonate-semialdehyde dehydrogenase: mmsA (C1I64_00160), mmsA (C1I64_06460).
* 3-Oxopropanoate => Acetyl-CoA. 3-Oxopropanoate + CoA + NADP+ <=> Acetyl-CoA + CO2 + NADPH + H+ (R00706, EC 1.2.1.18). Catalysed by malonate-semialdehyde dehydrogenase (acetylating) / methylmalonate-semialdehyde dehydrogenase: mmsA.
* D-Ribose 5-phosphate <=> 5-Phospho-alpha-D-ribose 1-diphosphate. ATP + D-Ribose 5-phosphate <=> AMP + 5-Phospho-alpha-D-ribose 1-diphosphate (R01049, EC 2.7.6.1). Catalysed by ribose-phosphate pyrophosphokinase: C1I64_10975.
* Pyruvate => Acetyl-CoA. Pyruvate + CoA + NAD+ <=> Acetyl-CoA + CO2 + NADH + H+ (R00209, EC 1.2.1.104). Catalysed by pyruvate dehydrogenase E1 component: aceE (C1I64_04265); dihydrolipoyl dehydrogenase: lpdA; pyruvate dehydrogenase E2 component (dihydrolipoyllysine-residue acetyltransferase): sucB (C1I64_05585).
* Butanoyl-CoA => Crotonoyl-CoA. Butanoyl-CoA + FAD <=> FADH2 + Crotonoyl-CoA (R01175, EC 1.3.3.6). Catalysed by acyl-CoA oxidase: C1I64_13765.
* (S)-3-Hydroxybutanoyl-CoA <=> Acetoacetyl-CoA. (S)-3-Hydroxybutanoyl-CoA + NADP+ <=> Acetoacetyl-CoA + NADPH + H+ (R01976, EC 1.1.1.157). Catalysed by 3-hydroxybutyryl-CoA dehydrogenase: C1I64_14735.
* 2-Oxoglutarate => Succinyl-CoA. 2-Oxoglutarate + CoA + NAD+ <=> Succinyl-CoA + CO2 + NADH + H+ (R08549, EC 1.2.1.105). Catalysed by dihydrolipoyl dehydrogenase: lpdA; multifunctional 2-oxoglutarate metabolism enzyme: kgd.
* alpha-D-Glucose 6-phosphate <=> beta-D-Fructose 6-phosphate (R02740, EC 5.3.1.9). Catalysed by transaldolase / glucose-6-phosphate isomerase: C1I64_08075.
* L-Serine => Ammonia + Pyruvate. L-Serine <=> Pyruvate + Ammonia (R00220, EC 4.3.1.17, 4.3.1.19). Catalysed by L-serine dehydratase: C1I64_11065; threonine dehydratase: C1I64_02810.
* D-Gluconic acid => 6-Phospho-D-gluconate. ATP + D-Gluconic acid <=> ADP + 6-Phospho-D-gluconate (R01737, EC 2.7.1.12). Catalysed by gluconokinase: C1I64_09090.
* Formaldehyde => Formate. Formaldehyde + NAD+ + H2O <=> Formate + NADH + H+ (R00604, EC 1.2.1.46). Catalysed by glutathione-independent formaldehyde dehydrogenase: C1I64_07195, fdhA (C1I64_11505).
* D-Glucono-1,5-lactone => D-Gluconic acid. D-Glucono-1,5-lactone + H2O <=> D-Gluconic acid (R01519, EC 3.1.1.17). Catalysed by gluconolactonase: C1I64_06765.

[Modules complete in this genome]
* Serine biosynthesis, glycerate-3P => serine (M00020)
* Cysteine biosynthesis, serine => cysteine (M00021)
* Formaldehyde assimilation, ribulose monophosphate pathway (M00345)
* Citrate cycle, first carbon oxidation, oxaloacetate => 2-oxoglutarate (M00010)
* Citrate cycle, second carbon oxidation, 2-oxoglutarate => oxaloacetate (M00011)
* Glycolysis, core module involving three-carbon compounds (M00002)
* Pentose phosphate pathway (Pentose phosphate cycle) (M00004)
* PRPP biosynthesis, ribose-5P => PRPP (M00005)
* Pentose phosphate pathway, oxidative phase, glucose-6P => ribulose-5P (M00006)
* Glycolysis (Embden-Meyerhof pathway), glucose => pyruvate (M00001)
* Pentose phosphate pathway, non-oxidative phase, fructose-6P => ribose-5P (M00007)
* Citrate cycle (TCA cycle, Krebs cycle) (M00009)
* Glycine cleavage system (M00621)
* Phosphate acetyltransferase-acetate kinase pathway, acetyl-CoA => acetate (M00579)
* CAM (Crassulacean acid metabolism), dark (M00168)
* Pyruvate oxidation, pyruvate => acetyl-CoA (M00307)
* Methylcitrate cycle (M00982)
